Pathway: Protein processing in endoplasmic reticulum - Chryseobacterium sp. D764
KEGG pathway chrd04141
Organism: Chryseobacterium sp. D764 (Prokaryotes > Bacteria > Bacteroidota > Chryseobacterium)
Genes are placed on KEGG's reference pathway by orthology. The organism may not use every step.
Only part of this genome's gene assignments is listed here.
Class: Genetic Information Processing > Folding, sorting and degradation

## Genes
htpG (KYG33_11290): molecular chaperone HtpG [K04079]
